Pentose and glucuronate interconversions in Enterobacter aerogenes (strain ATCC 13048 / DSM 30053 / JCM 1235 / KCTC 2190 / NBRC 13534 / NCIMB 10102 / NCTC 10006)
Subsystem of Path2Models BMID000000141327, a genome-scale metabolic model of Enterobacter aerogenes (strain ATCC 13048 / DSM 30053 / JCM 1235 / KCTC 2190 / NBRC 13534 / NCIMB 10102 / NCTC 10006). It holds 26 reactions and 43 genes.
The model assigns no subsystems; reactions are grouped by the KEGG pathway of their KEGG reaction, so a group may be only a fragment of its pathway. Arrows are two-way because the pipeline did not curate directions.

1. D-Ribulose-5-phosphate 3-epimerase, EC 5.1.3.1
   D-xylulose 5-phosphate(2-) <=> D-ribulose 5-phosphate(2-)  (intracellular)
   Genes: EAE_05145 or MetaCyc_GHNA_1044_MONOMER

2. ATP:D-ribulose 5-phosphotransferase, EC 2.7.1.16, 2.7.1.47
   H(+) + D-ribulose 5-phosphate(2-) + ADP <=> ATP + D-Ribulose  (intracellular)
   Genes: EAE_11095

3. Ribitol:NAD+ 2-oxidoreductase, EC 1.1.1.56
   H(+) + NADH(2-) + D-Ribulose <=> D-ribitol + NAD(+)  (intracellular)
   Genes: EAE_23655

4. D-arabinitol:NAD 4-oxidoreductase, EC 1.1.1.11
   H(+) + NADH(2-) + D-Xylulose <=> D-arabinitol + NAD(+)  (intracellular)
   Genes: EAE_23640

5. UDP-glucose:NAD+ 6-oxidoreductase, EC 1.1.1.22
   H2O + UDP-D-glucose(2-) + 2 NAD(+) <=> 3 H(+) + 2 NADH(2-) + UDP-alpha-D-glucuronate(3-)  (intracellular)
   Genes: EAE_23440 or MetaCyc_GHNA_4754_MONOMER

6. D-Mannonate:NAD+ 5-oxidoreductase, EC 1.1.1.57
   H(+) + NADH(2-) + D-fructuronate <=> D-mannonate + NAD(+)  (intracellular)
   Genes: EAE_18435

7. D-mannonate hydro-lyase, EC 4.2.1.8
   H2O + 2-dehydro-3-deoxy-D-gluconate <=> D-mannonate  (intracellular)
   Genes: EAE_18865 or EAE_24050 or MetaCyc_GHNA_809_MONOMER or MetaCyc_GHNA_3750_MONOMER or MetaCyc_GHNA_3839_MONOMER or MetaCyc_GHNA_4870_MONOMER

8. D-Altronate:NAD+ 3-oxidoreductase, EC 1.1.1.57, 1.1.1.58
   H(+) + NADH(2-) + D-Tagaturonate <=> D-altronate + NAD(+)  (intracellular)
   Genes: EAE_18645

9. D-altronate hydro-lyase (2-dehydro-3-deoxy-D-gluconate-forming), EC 4.2.1.7
   H2O + 2-dehydro-3-deoxy-D-gluconate <=> D-altronate  (intracellular)
   Genes: EAE_03995 or MetaCyc_GHNA_809_MONOMER

10. 2-Dehydro-3-deoxy-D-gluconate:NAD+ 5-oxidoreductase, EC 1.1.1.125, 1.1.1.127
   H(+) + NADH(2-) + 3-deoxy-D-glycero-hexo-2,5-diulosonate <=> 2-dehydro-3-deoxy-D-gluconate + NAD(+)  (intracellular)
   Genes: EAE_02240 or MetaCyc_GHNA_461_MONOMER

11. L-Arabinose aldose-ketose-isomerase, EC 5.3.1.4
   L-arabinopyranose <=> L-Ribulose  (intracellular)
   Genes: EAE_11090

12. ATP:L-ribulose 5-phosphotransferase, EC 2.7.1.16
   H(+) + ADP + L-ribulose 5-phosphate(2-) <=> L-Ribulose + ATP  (intracellular)
   Genes: EAE_11095

13. L-ribulose-5-phosphate 4-epimerase, EC 5.1.3.4
   D-xylulose 5-phosphate(2-) <=> L-ribulose 5-phosphate(2-)  (intracellular)
   Genes: EAE_11085 or EAE_09425 or MetaCyc_GHNA_1925_MONOMER or MetaCyc_GHNA_2261_MONOMER

14. L-ribulose-5-phosphate 3-epimerase, EC 5.-.-.-, 5.1.3.1, 5.1.3.22
   L-xylulose 5-phosphate(2-) <=> L-ribulose 5-phosphate(2-)  (intracellular)
   Genes: EAE_09420 or MetaCyc_GHNA_1924_MONOMER

15. ATP:D-xylulose 5-phosphotransferase, EC 2.7.1.17
   H(+) + D-xylulose 5-phosphate(2-) + ADP <=> ATP + D-Xylulose  (intracellular)
   Genes: EAE_06115 or EAE_23635

16. D-xylose aldose-ketose-isomerase, EC 5.3.1.5
   D-xylose <=> D-Xylulose  (intracellular)
   Genes: EAE_06120

17. UTP:alpha-D-glucose-1-phosphate uridylyltransferase, EC 2.7.7.9
   H(+) + diphosphate(3-) + UDP-D-glucose(2-) <=> H(+) + UTP (3-) + alpha-D-glucose 1-phosphate(2-)  (intracellular)
   Genes: EAE_16880 or EAE_23550 or MetaCyc_GHNA_3443_MONOMER or MetaCyc_GHNA_4774_MONOMER

18. D-glucuronate aldose-ketose-isomerase, EC 5.3.1.12
   D-glucopyranuronate <=> D-fructuronate  (intracellular)
   Genes: EAE_04000

19. D-Galacturonate aldose-ketose-isomerase, EC 5.3.1.12
   D-Tagaturonate <=> alpha-D-galacturonate  (intracellular)
   Genes: EAE_04000

20. Pectin pectylhydrolase, EC 3.1.1.11
   H2O + a pectin <=> methanol + Pectate  (intracellular)
   Genes: EAE_14400

21. 5-Dehydro-4-deoxy-D-glucuronate ketol-isomerase, EC 5.3.1.17
   5-dehydro-4-deoxy-D-glucuronate <=> 3-deoxy-D-glycero-hexo-2,5-diulosonate  (intracellular)
   Genes: EAE_13155 or MetaCyc_GHNA_2684_MONOMER

22. ATP:L-xylulose 1-phosphotransferase, EC 2.7.1.5
   ATP + L-Xylulose <=> ADP + L-Xylulose 1-phosphate  (intracellular)
   Genes: EAE_07490

23. L-xylulose 1-phosphate glycolaldehyde-lyase (glycerone-phosphate-forming), EC 4.1.2.19
   H(+) + glycolaldehyde + glycerone phosphate <=> L-Xylulose 1-phosphate  (intracellular)
   Genes: EAE_07480

24. 3-dehydro-L-gulonate-6-phosphate carboxy-lyase, EC 4.1.1.85
   H(+) + 3-dehydro-L-gulonate 6-phosphate <=> L-xylulose 5-phosphate(2-) + CO(2)  (intracellular)
   Genes: EAE_09415 or MetaCyc_GHNA_1923_MONOMER

25. L-Arabitol:NADP+ 1-oxidoreductase, EC 1.1.1.21
   H(+) + L-arabinopyranose + NADPH <=> NADP(+) + L-arabinitol  (intracellular)
   Genes: MetaCyc_GHNA_715_MONOMER

26. 2,5-dioxopentanoate:NADP+ 5-oxidoreductase, EC 1.2.1.-, 1.2.1.26, 1.2.1.3
   H2O + NADP(+) + 2,5-dioxopentanoate <=> 2 H(+) + 2-oxoglutarate + NADPH  (intracellular)
   Genes: EAE_01340 or MetaCyc_GHNA_2466_MONOMER

Genes: EAE_05145, MetaCyc_GHNA_1044_MONOMER, EAE_11090, EAE_11095, EAE_23655, EAE_11085, EAE_09425, MetaCyc_GHNA_1925_MONOMER, MetaCyc_GHNA_2261_MONOMER, EAE_23640, EAE_06115, EAE_23635, EAE_06120, EAE_16880, EAE_23550, MetaCyc_GHNA_3443_MONOMER, MetaCyc_GHNA_4774_MONOMER, EAE_23440, MetaCyc_GHNA_4754_MONOMER, EAE_04000, EAE_18435, EAE_18865, EAE_24050, MetaCyc_GHNA_809_MONOMER, MetaCyc_GHNA_3750_MONOMER, MetaCyc_GHNA_3839_MONOMER, MetaCyc_GHNA_4870_MONOMER, EAE_03995, EAE_18645, EAE_14400, EAE_13155, MetaCyc_GHNA_2684_MONOMER, EAE_02240, MetaCyc_GHNA_461_MONOMER, EAE_07490, EAE_07480, EAE_01340, MetaCyc_GHNA_2466_MONOMER, EAE_09415, MetaCyc_GHNA_1923_MONOMER, EAE_09420, MetaCyc_GHNA_1924_MONOMER, MetaCyc_GHNA_715_MONOMER